One subsystem of AGORA2 Enterococcus faecalis T1, a genome-scale metabolic model of Enterococcus faecalis T1, version 2.01: 5 reactions and 5 genes.

1. L-ascorbate 6-phosphate lactonase, EC 3.1.1.-
   L-ascorbate-6-phosphate + H2O → 3-keto-L-gulonate-6-phosphate + H+  (cytosol)
   Genes: EFAG_RS18805
   MetaNetX MNXR68413

2. galactarate dehydratase, EC 4.2.1.42
   D-Galactarate → 5-Dehydro-4-deoxy-D-glucarate + H2O  (cytosol)
   Genes: WP_002356894.1 or EFAG_RS14180
   MetaNetX MNXR2498

3. glucarate dehydratase, EC 4.2.1.40
   D-glucarate(2-) → 5-Dehydro-4-deoxy-D-glucarate + H2O  (cytosol)
   Genes: WP_002356826.1
   MetaNetX MNXR2675

4. D-glucarate hydro-lyase, EC 4.2.1.40
   D-glucarate(2-) → 2-Dehydro-3-deoxy-D-glucarate + H2O  (cytosol)
   Genes: WP_002356826.1
   MetaNetX MNXR17798

5. L-Gulono-1,4-lactone lactonohydrolase
   L-gulono-1,4-lactone + H2O ⇌ L-gulonate + H+  (cytosol)
   Genes: WP_002356252.1

Subsystem: Ascorbate and aldarate metabolism